Phospholipid Biosynthesis CL(14:0/16:0/16:1(9Z)/14:0) (SMP0647278)

Organism: Escherichia coli O157:H7 str. EC4115
Category: Metabolite Pathway / Metabolic

Summary:
Phospholipids are membrane components in E. coli. The major phospholipids of E. coli are phosphatidylethanolamine, phosphatidylglycerol, and cardiolipin. All phospholipids contain sn-glycerol-3-phosphate esterified with fatty acids at the sn-1 and sn-2 positions. The reaction starts from a glycerone phosphate (dihydroxyacetone phosphate) produced in glycolysis. The glycerone phosphate is transformed into an sn-glycerol 3-phosphate (glycerol 3 phosphate) by NADPH-driven glycerol-3-phosphate dehydrogenase. sn-Glycerol 3-phosphate is transformed to a 1-acyl-sn-glycerol 3-phosphate (lysophosphatidic acid). This can be achieved by an sn-glycerol-3-phosphate acyltransferase that interacts either with a long-chain acyl-CoA or with an acyl-[acp]. The 1-acyl-sn-glycerol 3-phosphate is transformed into a 1,2-diacyl-sn-glycerol 3-phosphate (phosphatidic acid) through a 1-acylglycerol-3-phosphate O-acyltransferase. This compound is then converted into a CPD-diacylglycerol through a CTP phosphatidate cytididyltransferase. CPD-diacylglycerol can be transformed either into an L-1-phosphatidylserine or an L-1-phosphatidylglycerol-phosphate through a phosphatidylserine synthase or a phosphatidylglycerophosphate synthase, respectively. The L-1-phosphatidylserine transforms into L-1-phosphatidylethanolamine through a phosphatidylserine decarboxylase. On the other hand, L-1-phosphatidylglycerol-phosphate gets transformed into an L-1-phosphatidyl-glycerol through a phosphatidylglycerophosphatase. These 2 products combine to produce a cardiolipin and an ethanolamine. The L-1 phosphatidyl-glycerol can also interact with cardiolipin synthase resulting in a glycerol and a cardiolipin.

References:
PMID 8041620, PMID 9278503, PMID 16738553, PMID 10074094, PMID 6251087, PMID 6997313, PMID 1557036, PMID 2995358, PMID 2002065, PMID 9205837, PMID 3042771, PMID 7610040, PMID 3003065, PMID 8195097, PMID 9097040, PMID 2846511, PMID 8940025